Pathway: Fatty acid metabolism - Chlamydia psittaci MN
KEGG pathway cpsi01212
Organism: Chlamydia psittaci MN (Prokaryotes > Bacteria > Chlamydiota > Chlamydia)
Genes are placed on KEGG's reference pathway by orthology. The organism may not use every step.
Class: Pathway map

Fatty acid biosynthesis, elongation (module M00083, complete in this genome):
(1) Acetyl-[acyl-carrier protein] + Malonyl-[acyl-carrier protein] => Acetoacetyl-[acp]. Acetyl-[acyl-carrier protein] + Malonyl-[acyl-carrier protein] <=> Acetoacetyl-[acp] + CO2 + Acyl-carrier protein (R04355, EC 2.3.1.179). Catalysed by 3-oxoacyl-[acyl-carrier-protein] synthase II: fabF (B599_0904).
(2) Acetoacetyl-[acp] => (3R)-3-Hydroxybutanoyl-[acyl-carrier protein]. (3R)-3-Hydroxybutanoyl-[acyl-carrier protein] + NADP+ <=> Acetoacetyl-[acp] + NADPH + H+ (R04533, EC 1.1.1.100). Catalysed by 3-oxoacyl-[acyl-carrier protein] reductase: fabG (B599_0526), B599_0769.
(3) (3R)-3-Hydroxybutanoyl-[acyl-carrier protein] => But-2-enoyl-[acyl-carrier protein]. (3R)-3-Hydroxybutanoyl-[acyl-carrier protein] <=> But-2-enoyl-[acyl-carrier protein] + H2O (R04428, EC 4.2.1.59). Catalysed by 3-hydroxyacyl-[acyl-carrier-protein] dehydratase: fabZ (B599_0103).
(4) But-2-enoyl-[acyl-carrier protein] => Butyryl-[acp]. Butyryl-[acp] + NAD+ <=> But-2-enoyl-[acyl-carrier protein] + NADH + H+ (R04429, EC 1.3.1.9). Catalysed by enoyl-[acyl-carrier protein] reductase I: B599_0421. Alternatively: Butyryl-[acp] + NADP+ <=> But-2-enoyl-[acyl-carrier protein] + NADPH + H+ (R04430, EC 1.3.1.10). Catalysed by enoyl-[acyl-carrier protein] reductase I: B599_0421.
(5) Butyryl-[acp] + Malonyl-[acyl-carrier protein] => 3-Oxohexanoyl-[acp]. Butyryl-[acp] + Malonyl-[acyl-carrier protein] <=> 3-Oxohexanoyl-[acp] + CO2 + Acyl-carrier protein (R04952, EC 2.3.1.179). Catalysed by 3-oxoacyl-[acyl-carrier-protein] synthase II: fabF.
(6) 3-Oxohexanoyl-[acp] => (3R)-3-Hydroxyhexanoyl-[acyl-carrier protein]. (3R)-3-Hydroxyhexanoyl-[acyl-carrier protein] + NADP+ <=> 3-Oxohexanoyl-[acp] + NADPH + H+ (R04953, EC 1.1.1.100). Catalysed by 3-oxoacyl-[acyl-carrier protein] reductase: fabG, B599_0769.
(7) (3R)-3-Hydroxyhexanoyl-[acyl-carrier protein] => trans-Hex-2-enoyl-[acp]. (3R)-3-Hydroxyhexanoyl-[acyl-carrier protein] <=> trans-Hex-2-enoyl-[acp] + H2O (R04954, EC 4.2.1.59). Catalysed by 3-hydroxyacyl-[acyl-carrier-protein] dehydratase: fabZ.
(8) trans-Hex-2-enoyl-[acp] => Hexanoyl-[acp]. Hexanoyl-[acp] + NAD+ <=> trans-Hex-2-enoyl-[acp] + NADH + H+ (R04955, EC 1.3.1.9). Catalysed by enoyl-[acyl-carrier protein] reductase I: B599_0421. Alternatively: Hexanoyl-[acp] + NADP+ <=> trans-Hex-2-enoyl-[acp] + NADPH + H+ (R04956, EC 1.3.1.10). Catalysed by enoyl-[acyl-carrier protein] reductase I: B599_0421.
(9) Hexanoyl-[acp] + Malonyl-[acyl-carrier protein] => 3-Oxooctanoyl-[acp]. Hexanoyl-[acp] + Malonyl-[acyl-carrier protein] <=> 3-Oxooctanoyl-[acp] + CO2 + Acyl-carrier protein (R04957, EC 2.3.1.179). Catalysed by 3-oxoacyl-[acyl-carrier-protein] synthase II: fabF.
(10) 3-Oxooctanoyl-[acp] => (3R)-3-Hydroxyoctanoyl-[acyl-carrier protein]. (3R)-3-Hydroxyoctanoyl-[acyl-carrier protein] + NADP+ <=> 3-Oxooctanoyl-[acp] + NADPH + H+ (R04536, EC 1.1.1.100). Catalysed by 3-oxoacyl-[acyl-carrier protein] reductase: fabG, B599_0769.
(11) (3R)-3-Hydroxyoctanoyl-[acyl-carrier protein] => trans-Oct-2-enoyl-[acp]. (3R)-3-Hydroxyoctanoyl-[acyl-carrier protein] <=> trans-Oct-2-enoyl-[acp] + H2O (R04537, EC 4.2.1.59). Catalysed by 3-hydroxyacyl-[acyl-carrier-protein] dehydratase: fabZ.
(12) trans-Oct-2-enoyl-[acp] => Octanoyl-[acp]. Octanoyl-[acp] + NAD+ <=> trans-Oct-2-enoyl-[acp] + NADH + H+ (R04958, EC 1.3.1.9). Catalysed by enoyl-[acyl-carrier protein] reductase I: B599_0421. Alternatively: Octanoyl-[acp] + NADP+ <=> trans-Oct-2-enoyl-[acp] + NADPH + H+ (R04959, EC 1.3.1.10). Catalysed by enoyl-[acyl-carrier protein] reductase I: B599_0421.
(13) Octanoyl-[acp] + Malonyl-[acyl-carrier protein] => 3-Oxodecanoyl-[acp]. Octanoyl-[acp] + Malonyl-[acyl-carrier protein] <=> 3-Oxodecanoyl-[acp] + CO2 + Acyl-carrier protein (R04960, EC 2.3.1.179). Catalysed by 3-oxoacyl-[acyl-carrier-protein] synthase II: fabF.
(14) 3-Oxodecanoyl-[acp] => (3R)-3-Hydroxydecanoyl-[acyl-carrier protein]. (3R)-3-Hydroxydecanoyl-[acyl-carrier protein] + NADP+ <=> 3-Oxodecanoyl-[acp] + NADPH (R04534, EC 1.1.1.100). Catalysed by 3-oxoacyl-[acyl-carrier protein] reductase: fabG, B599_0769.
(15) (3R)-3-Hydroxydecanoyl-[acyl-carrier protein] => trans-Dec-2-enoyl-[acp]. (3R)-3-Hydroxydecanoyl-[acyl-carrier protein] <=> trans-Dec-2-enoyl-[acp] + H2O (R04535, EC 4.2.1.59). Catalysed by 3-hydroxyacyl-[acyl-carrier-protein] dehydratase: fabZ.
(16) trans-Dec-2-enoyl-[acp] => Decanoyl-[acp]. Decanoyl-[acp] + NAD+ <=> trans-Dec-2-enoyl-[acp] + NADH + H+ (R04961, EC 1.3.1.9). Catalysed by enoyl-[acyl-carrier protein] reductase I: B599_0421. Alternatively: Decanoyl-[acp] + NADP+ <=> trans-Dec-2-enoyl-[acp] + NADPH + H+ (R04962, EC 1.3.1.10). Catalysed by enoyl-[acyl-carrier protein] reductase I: B599_0421.
(17) Decanoyl-[acp] + Malonyl-[acyl-carrier protein] => 3-Oxododecanoyl-[acp]. Decanoyl-[acp] + Malonyl-[acyl-carrier protein] <=> 3-Oxododecanoyl-[acp] + CO2 + Acyl-carrier protein (R04963, EC 2.3.1.179). Catalysed by 3-oxoacyl-[acyl-carrier-protein] synthase II: fabF.
(18) 3-Oxododecanoyl-[acp] => (3R)-3-Hydroxydodecanoyl-[acyl-carrier protein]. (3R)-3-Hydroxydodecanoyl-[acyl-carrier protein] + NADP+ <=> 3-Oxododecanoyl-[acp] + NADPH + H+ (R04964, EC 1.1.1.100). Catalysed by 3-oxoacyl-[acyl-carrier protein] reductase: fabG, B599_0769.
(19) (3R)-3-Hydroxydodecanoyl-[acyl-carrier protein] => trans-Dodec-2-enoyl-[acp]. (3R)-3-Hydroxydodecanoyl-[acyl-carrier protein] <=> trans-Dodec-2-enoyl-[acp] + H2O (R04965, EC 4.2.1.59). Catalysed by 3-hydroxyacyl-[acyl-carrier-protein] dehydratase: fabZ.
(20) trans-Dodec-2-enoyl-[acp] => Dodecanoyl-[acyl-carrier protein]. Dodecanoyl-[acyl-carrier protein] + NAD+ <=> trans-Dodec-2-enoyl-[acp] + NADH + H+ (R04724, EC 1.3.1.9). Catalysed by enoyl-[acyl-carrier protein] reductase I: B599_0421. Alternatively: Dodecanoyl-[acyl-carrier protein] + NADP+ <=> trans-Dodec-2-enoyl-[acp] + NADPH + H+ (R04725, EC 1.3.1.10). Catalysed by enoyl-[acyl-carrier protein] reductase I: B599_0421.
(21) Dodecanoyl-[acyl-carrier protein] + Malonyl-[acyl-carrier protein] => 3-Oxotetradecanoyl-[acp]. Dodecanoyl-[acyl-carrier protein] + Malonyl-[acyl-carrier protein] <=> 3-Oxotetradecanoyl-[acp] + CO2 + Acyl-carrier protein (R04726, EC 2.3.1.179). Catalysed by 3-oxoacyl-[acyl-carrier-protein] synthase II: fabF.
(22) 3-Oxotetradecanoyl-[acp] => (3R)-3-Hydroxytetradecanoyl-[acyl-carrier protein]. (3R)-3-Hydroxytetradecanoyl-[acyl-carrier protein] + NADP+ <=> 3-Oxotetradecanoyl-[acp] + NADPH + H+ (R04566, EC 1.1.1.100). Catalysed by 3-oxoacyl-[acyl-carrier protein] reductase: fabG, B599_0769.
(23) (3R)-3-Hydroxytetradecanoyl-[acyl-carrier protein] => trans-Tetradec-2-enoyl-[acp]. (3R)-3-Hydroxytetradecanoyl-[acyl-carrier protein] <=> trans-Tetradec-2-enoyl-[acp] + H2O (R04568, EC 4.2.1.59). Catalysed by 3-hydroxyacyl-[acyl-carrier-protein] dehydratase: fabZ.
(24) trans-Tetradec-2-enoyl-[acp] => Tetradecanoyl-[acp]. Tetradecanoyl-[acp] + NAD+ <=> trans-Tetradec-2-enoyl-[acp] + NADH + H+ (R04966, EC 1.3.1.9). Catalysed by enoyl-[acyl-carrier protein] reductase I: B599_0421. Alternatively: Tetradecanoyl-[acp] + NADP+ <=> trans-Tetradec-2-enoyl-[acp] + NADPH + H+ (R04967, EC 1.3.1.10). Catalysed by enoyl-[acyl-carrier protein] reductase I: B599_0421.
(25) Tetradecanoyl-[acp] + Malonyl-[acyl-carrier protein] => 3-Oxohexadecanoyl-[acp]. Tetradecanoyl-[acp] + Malonyl-[acyl-carrier protein] <=> 3-Oxohexadecanoyl-[acp] + CO2 + Acyl-carrier protein (R04968, EC 2.3.1.179). Catalysed by 3-oxoacyl-[acyl-carrier-protein] synthase II: fabF.
(26) 3-Oxohexadecanoyl-[acp] => (3R)-3-Hydroxypalmitoyl-[acyl-carrier protein]. (3R)-3-Hydroxypalmitoyl-[acyl-carrier protein] + NADP+ <=> 3-Oxohexadecanoyl-[acp] + NADPH + H+ (R04543, EC 1.1.1.100). Catalysed by 3-oxoacyl-[acyl-carrier protein] reductase: fabG, B599_0769.
(27) (3R)-3-Hydroxypalmitoyl-[acyl-carrier protein] => trans-Hexadec-2-enoyl-[acp]. (3R)-3-Hydroxypalmitoyl-[acyl-carrier protein] <=> trans-Hexadec-2-enoyl-[acp] + H2O (R04544, EC 4.2.1.59). Catalysed by 3-hydroxyacyl-[acyl-carrier-protein] dehydratase: fabZ.
(28) trans-Hexadec-2-enoyl-[acp] => Hexadecanoyl-[acp]. Hexadecanoyl-[acp] + NAD+ <=> trans-Hexadec-2-enoyl-[acp] + NADH + H+ (R04969, EC 1.3.1.9). Catalysed by enoyl-[acyl-carrier protein] reductase I: B599_0421. Alternatively: Hexadecanoyl-[acp] + NADP+ <=> trans-Hexadec-2-enoyl-[acp] + NADPH + H+ (R04970, EC 1.3.1.10). Catalysed by enoyl-[acyl-carrier protein] reductase I: B599_0421.

Fatty acid biosynthesis, initiation (module M00082, complete in this genome):
(1) Acetyl-CoA => Malonyl-CoA. ATP + Acetyl-CoA + HCO3- <=> ADP + Orthophosphate + Malonyl-CoA (R00742, EC 6.4.1.2). Catalysed by acetyl-CoA carboxylase, biotin carboxylase subunit: accC (B599_0599); acetyl-CoA carboxylase carboxyl transferase subunit alpha: accA (B599_0413); acetyl-CoA carboxylase carboxyl transferase subunit beta: accD (B599_0374); acetyl-CoA carboxylase biotin carboxyl carrier protein: accB (B599_0598).
(2) Malonyl-CoA => Malonyl-[acyl-carrier protein]. Malonyl-CoA + Acyl-carrier protein <=> CoA + Malonyl-[acyl-carrier protein] (R01626, EC 2.3.1.39). Catalysed by [acyl-carrier-protein] S-malonyltransferase: fabD (B599_0525).
(3) From the substrate of step 1: Acetyl-CoA => Acetyl-[acyl-carrier protein]. Reaction R01624. No gene is listed for this step.
(4) Acetyl-[acyl-carrier protein] + Malonyl-[acyl-carrier protein] => Acetoacetyl-[acp]. Reaction R04355 (fabF), as in step 1 of module M00083.
Alternative to steps 3-4: Acetyl-CoA + Malonyl-[acyl-carrier protein] => Acetoacetyl-[acp]. Acetyl-CoA + Malonyl-[acyl-carrier protein] <=> Acetoacetyl-[acp] + CoA + CO2 (R10707, EC 2.3.1.180). Catalysed by 3-oxoacyl-[acyl-carrier-protein] synthase III: fabH (B599_0524).

Further reactions:
Hexadecanoyl-[acp] => 3-Oxostearoyl-[acp]. Hexadecanoyl-[acp] + Malonyl-[acyl-carrier protein] <=> 3-Oxostearoyl-[acp] + Acyl-carrier protein + CO2 (R07762, EC 2.3.1.179). Catalysed by 3-oxoacyl-[acyl-carrier-protein] synthase II: fabF.
3-Oxostearoyl-[acp] => (3R)-3-Hydroxyoctadecanoyl-[acyl-carrier protein]. 3-Oxostearoyl-[acp] + NADPH + H+ <=> (3R)-3-Hydroxyoctadecanoyl-[acyl-carrier protein] + NADP+ (R07763, EC 1.1.1.100). Catalysed by 3-oxoacyl-[acyl-carrier protein] reductase: fabG, B599_0769.
(3R)-3-Hydroxyoctadecanoyl-[acyl-carrier protein] => (2E)-Octadecenoyl-[acp]. (3R)-3-Hydroxyoctadecanoyl-[acyl-carrier protein] <=> (2E)-Octadecenoyl-[acp] + H2O (R07764, EC 2.3.1.-, 4.2.1.-). Catalysed by 3-hydroxyacyl-[acyl-carrier-protein] dehydratase: fabZ.
(2E)-Octadecenoyl-[acp] => Octadecanoyl-[acyl-carrier protein]. (2E)-Octadecenoyl-[acp] + NADH + H+ <=> Octadecanoyl-[acyl-carrier protein] + NAD+ (R07765, EC 1.3.1.9). Catalysed by enoyl-[acyl-carrier protein] reductase I: B599_0421.

Modules complete in this genome:
Fatty acid biosynthesis, initiation (M00082)
Fatty acid biosynthesis, elongation (M00083)
